Path2Models BMID000000140210: Phenylalanine metabolism
Organism: Streptomyces scabies (strain 87.22)
31 reactions and 112 genes.
The model assigns no subsystems; reactions are grouped by the KEGG pathway of their KEGG reaction, so a group may be only a fragment of its pathway. Arrows are two-way because the pipeline did not curate directions.

1. 2-Hydroxy-6-oxonona-2,4-diene-1,9-dioate succinylhydrolase, EC 3.7.1.-
   H2O + 2-Hydroxy-6-oxonona-2,4-diene-1,9-dioate ⇌ H(+) + succinate(2-) + 2-Hydroxy-2,4-pentadienoate  (intracellular)
   Genes: SCAB_2151
   KEGG R02603

2. R02601, EC 4.2.1.-, 4.2.1.80
   H2O + 2-Hydroxy-2,4-pentadienoate ⇌ 4-hydroxy-2-oxopentanoate  (intracellular)
   Genes: SCAB_2091 or MetaCyc_GJ76_197_MONOMER or MetaCyc_GJ76_1442_MONOMER
   KEGG R02601

3. 4-hydroxy-2-oxopentanoate pyruvate-lyase (acetaldehyde-forming), EC 4.1.3.39
   pyruvate + acetaldehyde ⇌ 4-hydroxy-2-oxopentanoate  (intracellular)
   Genes: SCAB_15191 or SCAB_2071 or MetaCyc_GJ76_195_MONOMER or MetaCyc_GJ76_620_MONOMER or MetaCyc_GJ76_1440_MONOMER or MetaCyc_GJ76_7528_MONOMER
   KEGG R00750

4. R06789, EC 3.7.1.-, 3.7.1.14
   H2O + 2-hydroxy-6-ketononatrienedioate ⇌ H(+) + fumarate(2-) + 2-Hydroxy-2,4-pentadienoate  (intracellular)
   Genes: SCAB_2151 or MetaCyc_GJ76_203_MONOMER
   KEGG R06789

5. R04376, EC 1.13.11.16
   H(+) + 2-Hydroxy-6-oxonona-2,4-diene-1,9-dioate ⇌ dioxygen + 3-(2,3-dihydroxyphenyl)propanoate  (intracellular)
   Genes: SCAB_2101
   KEGG R04376

6. 3-(3-hydroxyphenyl)propanoate,NADH:oxygen oxidoreductase (2-hydroxylating), EC 1.14.13.127
   H2O + NAD(+) + 3-(2,3-dihydroxyphenyl)propanoate ⇌ H(+) + NADH(2-) + 3-(3-hydroxyphenyl)propanoate + dioxygen  (intracellular)
   Genes: SCAB_15001 or SCAB_24921 or SCAB_8371 or SCAB_90671
   KEGG R06786

7. (2E)-3-(3-hydroxyphenyl)prop-2-enoate,NADH:oxygen oxidoreductase (2-hydroxylating), EC 1.14.13.127
   H(+) + NADH(2-) + 3-coumarate + dioxygen ⇌ 2,3-dihydroxy-trans-cinnamate + H2O + NAD(+)  (intracellular)
   Genes: SCAB_15001 or SCAB_24921 or SCAB_8371 or SCAB_90671 or MetaCyc_GJ76_1422_MONOMER
   KEGG R06787

8. R06788, EC 1.13.11.16
   H(+) + 2-hydroxy-6-ketononatrienedioate ⇌ 2,3-dihydroxy-trans-cinnamate + dioxygen  (intracellular)
   Genes: SCAB_2101 or MetaCyc_GJ76_198_MONOMER
   KEGG R06788

9. (2E)-3-(cis-5,6-dihydroxycyclohexa-1,3-dien-1-yl)prop-2-enoate:NAD+ oxidoreductase, EC 1.3.1.87
   H(+) + NADH(2-) + 2,3-dihydroxy-trans-cinnamate ⇌ (2E)-3-(cis-5,6-dihydroxycyclohexa-1,3-dien-1-yl)prop-2-enoate + NAD(+)  (intracellular)
   Genes: SCAB_2141 or MetaCyc_GJ76_202_MONOMER
   KEGG R06785

10. trans-cinnamate,NADH:oxygen oxidoreductase (2,3-hydroxylating), EC 1.14.12.19
   H(+) + NADH(2-) + dioxygen + (2E)-3-phenylprop-2-enoate ⇌ (2E)-3-(cis-5,6-dihydroxycyclohexa-1,3-dien-1-yl)prop-2-enoate + NAD(+)  (intracellular)
   Genes: SCAB_2181 or SCAB_2191 or SCAB_70051 or SCAB_7071 or MetaCyc_GJ76_204_MONOMER or MetaCyc_GJ76_207_MONOMER
   KEGG R06783

11. Phenylethylalcohol:NAD+ oxidoreductase, EC 1.1.1.1, 1.1.1.90
   H(+) + NADH(2-) + phenylacetaldehyde ⇌ 2-phenylethanol + NAD(+)  (intracellular)
   Genes: SCAB_9131 or MetaCyc_GJ76_199_MONOMER or MetaCyc_GJ76_1012_MONOMER or MetaCyc_GJ76_1171_MONOMER or MetaCyc_GJ76_1340_MONOMER or MetaCyc_GJ76_2260_MONOMER or MetaCyc_GJ76_2884_MONOMER or MetaCyc_GJ76_4629_MONOMER or MetaCyc_GJ76_5752_MONOMER or MetaCyc_GJ76_6420_MONOMER or MetaCyc_GJ76_8295_MONOMER
   KEGG R02611

12. 3-(cis-5,6-dihydroxycyclohexa-1,3-dien-1-yl)propanoate:NAD+ oxidoreductase, EC 1.3.1.87
   H(+) + NADH(2-) + 3-(2,3-dihydroxyphenyl)propanoate ⇌ 3-(cis-5,6-dihydroxycyclohexa-1,3-dienyl)propanoate + NAD(+)  (intracellular)
   Genes: SCAB_2141 or MetaCyc_GJ76_202_MONOMER
   KEGG R06784

13. 3-phenylpropanoate,NADH:oxygen oxidoreductase (2,3-hydroxylating), EC 1.14.12.19
   H(+) + NADH(2-) + 3-phenylpropionate + dioxygen ⇌ 3-(cis-5,6-dihydroxycyclohexa-1,3-dienyl)propanoate + NAD(+)  (intracellular)
   Genes: SCAB_2181 or SCAB_2191 or SCAB_70051 or SCAB_7071 or MetaCyc_GJ76_204_MONOMER or MetaCyc_GJ76_207_MONOMER
   KEGG R06782

14. (S)-3-hydroxyacyl-CoA:NAD+ oxidoreductase, EC 1.1.1.157, 1.1.1.35
   H(+) + NADH(2-) + 3-oxoadipyl-CoA(5-) ⇌ 3-hydroxyadipyl-CoA + NAD(+)  (intracellular)
   Genes: SCAB_17601 or SCAB_28641 or SCAB_45341 or SCAB_74071 or SCAB_83941 or SCAB_87791 or SCAB_13351 or MetaCyc_GJ76_2756_MONOMER or MetaCyc_GJ76_4406_MONOMER or MetaCyc_GJ76_7253_MONOMER or MetaCyc_GJ76_8592_MONOMER
   KEGG R06941

15. (3S)-3-hydroxyacyl-CoA hydro-lyase, EC 4.2.1.17
   H2O + 2,3-didehydroadipoyl-CoA ⇌ 3-hydroxyadipyl-CoA  (intracellular)
   Genes: SCAB_51311 or SCAB_68731 or SCAB_7611 or SCAB_84901 or SCAB_13351
   KEGG R06942

16. acetaldehyde:NAD+ oxidoreductase (CoA-acetylating), EC 1.2.1.10
   H(+) + NADH(2-) + acetyl-CoA(4-) ⇌ CoA + acetaldehyde + NAD(+)  (intracellular)
   Genes: SCAB_15201 or SCAB_2081 or MetaCyc_GJ76_196_MONOMER or MetaCyc_GJ76_805_MONOMER or MetaCyc_GJ76_927_MONOMER or MetaCyc_GJ76_1409_MONOMER or MetaCyc_GJ76_1418_MONOMER or MetaCyc_GJ76_1433_MONOMER or MetaCyc_GJ76_1441_MONOMER or MetaCyc_GJ76_2457_MONOMER or MetaCyc_GJ76_2468_MONOMER or MetaCyc_GJ76_2476_MONOMER or MetaCyc_GJ76_2595_MONOMER or MetaCyc_GJ76_3363_MONOMER or MetaCyc_GJ76_3364_MONOMER or MetaCyc_GJ76_3494_MONOMER or MetaCyc_GJ76_3875_MONOMER or MetaCyc_GJ76_4407_MONOMER or MetaCyc_GJ76_5075_MONOMER or MetaCyc_GJ76_6919_MONOMER or MetaCyc_GJ76_7114_MONOMER or MetaCyc_GJ76_7233_MONOMER or MetaCyc_GJ76_7527_MONOMER or MetaCyc_GJ76_7703_MONOMER or MetaCyc_GJ76_7814_MONOMER or MetaCyc_GJ76_7944_MONOMER or MetaCyc_GJ76_8580_MONOMER or MetaCyc_GJ76_8684_MONOMER or MetaCyc_GJ76_8748_MONOMER or MetaCyc_GJ76_8837_MONOMER or MetaCyc_GJ76_8849_MONOMER
   KEGG R00228

17. L-phenylalanine:NAD+ oxidoreductase (deaminating), EC 1.4.1.20, 1.4.1.9
   H2O + NAD(+) + L-phenylalanine ⇌ H(+) + NADH(2-) + NH4(+) + keto-phenylpyruvate  (intracellular)
   Genes: SCAB_46391 or SCAB_68361 or SCAB_70801 or SCAB_87711
   KEGG R00688

18. Phenethylamine:oxygen oxidoreductase (deaminating), EC 1.4.3.21, 1.4.3.22, 1.4.3.4, 1.4.3.6
   H2O + dioxygen + phenylethylamine ⇌ NH4(+) + hydrogen peroxide + phenylacetaldehyde  (intracellular)
   Genes: SCAB_0901 or SCAB_14921 or SCAB_2571
   KEGG R02613

19. 2-phenylacetamide amidohydrolase, EC 3.5.1.4
   H(+) + H2O + 2-phenylacetamide ⇌ H(+) + NH4(+) + phenylacetate  (intracellular)
   Genes: SCAB_11161 or SCAB_11681 or SCAB_21681 or SCAB_3781
   KEGG R02540

20. L-Phenylalanine:oxygen oxidoreductase (deaminating), EC 1.4.3.2
   H2O + dioxygen + L-phenylalanine ⇌ NH4(+) + keto-phenylpyruvate + hydrogen peroxide  (intracellular)
   Genes: SCAB_46391 or SCAB_68361 or SCAB_70801 or SCAB_87711
   KEGG R00689

21. Phenylpyruvate:oxygen oxidoreductase (hydroxylating,decarboxylating), EC 1.13.11.27
   CO(2) + (2-hydroxyphenyl)acetate ⇌ keto-phenylpyruvate + dioxygen  (intracellular)
   Genes: SCAB_15771 or SCAB_56371 or MetaCyc_GJ76_5506_MONOMER
   KEGG R01372

22. L-Phenylalanine:oxygen 2-oxidoreductase (decarboxylating), EC 1.11.1.21, 1.11.1.7
   dioxygen + L-phenylalanine ⇌ CO(2) + 2-phenylacetamide  (intracellular)
   Genes: SCAB_9531
   KEGG R00698

23. phenylacetyl-CoA:oxygen oxidoreductase (1,2-epoxidizing), EC 1.14.13.149
   H2O + 2-(1,2-epoxy-1,2-dihydrophenyl)acetyl-CoA + NADP(+) ⇌ H(+) + dioxygen + phenylacetyl-CoA(4-) + NADPH  (intracellular)
   Genes: SCAB_82281 or SCAB_82291 or SCAB_82301 or SCAB_82311 or SCAB_82321 or MetaCyc_GJ76_8056_MONOMER
   KEGG R09838

24. Phenylacetate:CoA ligase, EC 6.2.1.-, 6.2.1.30
   diphosphate(3-) + AMP + phenylacetyl-CoA(4-) ⇌ CoA + ATP + phenylacetate  (intracellular)
   Genes: SCAB_82261 or MetaCyc_GJ76_8055_MONOMER
   KEGG R02539

25. L-Phenylalanine:2-oxoglutarate aminotransferase, EC 2.6.1.1, 2.6.1.24, 2.6.1.42, 2.6.1.5, 2.6.1.57, 2.6.1.58, 2.6.1.60, 2.6.1.7, 2.6.1.9
   2-oxoglutarate + L-phenylalanine ⇌ keto-phenylpyruvate + L-glutamate  (intracellular)
   Genes: SCAB_46391 or SCAB_68361 or SCAB_70801 or SCAB_87711 or MetaCyc_GJ76_3611_MONOMER or MetaCyc_GJ76_4103_MONOMER
   KEGG R00694

26. L-phenylalanine:pyruvate aminotransferase, EC 2.6.1.58
   pyruvate + L-phenylalanine ⇌ keto-phenylpyruvate + L-alanine zwitterion  (intracellular)
   Genes: SCAB_46391 or SCAB_68361 or SCAB_70801 or SCAB_87711
   KEGG R00692

27. 2-(1,2-epoxy-1,2-dihydrophenyl)acetyl-CoA isomerase, EC 5.3.3.18
   oxepin-CoA ⇌ 2-(1,2-epoxy-1,2-dihydrophenyl)acetyl-CoA  (intracellular)
   Genes: SCAB_31181 or SCAB_51661 or MetaCyc_GJ76_6728_MONOMER
   KEGG R09837

28. Succinyl-CoA:acetyl-CoA C-acyltransferase, EC 2.3.1.-, 2.3.1.16, 2.3.1.174
   CoA + 3-oxoadipyl-CoA(5-) ⇌ acetyl-CoA(4-) + succinyl-CoA(5-)  (intracellular)
   Genes: SCAB_20951
   KEGG R00829

29. R09839
   CoA + 3-oxo-5,6-dehydrosuberyl-CoA ⇌ acetyl-CoA(4-) + 2,3-didehydroadipoyl-CoA  (intracellular)
   Genes: SCAB_31181 or SCAB_51661
   KEGG R09839

30. 2-oxepin-2(3H)-ylideneacetyl-CoA hydrolyase, EC 3.7.1.16
   H2O + oxepin-CoA ⇌ 3-oxo-5,6-dehydrosuberyl-CoA semialdehyde  (intracellular)
   KEGG R09836

31. 3-oxo-5,6-dehydrosuberyl-CoA semialdehyde:NADP+ oxidoreductase, EC 1.17.1.7
   H2O + 3-oxo-5,6-dehydrosuberyl-CoA semialdehyde + NADP(+) ⇌ 2 H(+) + 3-oxo-5,6-dehydrosuberyl-CoA + NADPH  (intracellular)
   KEGG R09820